Tryptophan metabolism in Yersinia enterocolitica subsp enterocolitica WA 314
Subsystem of AGORA2 Yersinia enterocolitica subsp enterocolitica WA 314, a genome-scale metabolic model of Yersinia enterocolitica subsp enterocolitica WA 314, version 2.01. It holds 18 reactions and 26 genes.

- 5-hydroxy-L-tryptophan + H+ -> CO2 + Serotonin in the cytosol. 5-Hydroxy-L-Tryptophan Decarboxy-Lyase (EC 4.1.1.28), encoded by WP_005175825.1 or YWA314_RS01510. MetaNetX MNXR95078.
- (5-hydroxyindol-3-yl)acetaldehyde + H2O + O2 -> 5-Hydroxyindoleacetate + Hydrogen peroxide + H+ in the cytosol. 5-Hydroxyindoleacetaldehyde:Oxygen Oxidoreductase (EC 1.2.3.1), encoded by WP_005174210.1 or WP_005175580.1. MetaNetX MNXR95080.
- 5-hydroxykynurenine + H+ -> 5-Hydroxykynurenamine + CO2 in the cytosol. 5-Hydroxykynurenamine Decarboxy-Lyase (EC 4.1.1.28), encoded by WP_005175825.1 or YWA314_RS01510. MetaNetX MNXR279.
- 2 Acetyl-CoA <-> Acetoacetyl-CoA + CoA in the cytosol. Acetyl Coenzyme A C-Acetyltransferase (EC 2.3.1.9), encoded by (YWA314_RS00630 or YWA314_RS09525) or (YWA314_RS09525 or YWA314_RS00630). Rhea 21039; KEGG R00238; MetaNetX MNXR95194.
- chorismate + L-glutamine -> anthranilate + L-glutamate + H+ + Pyruvate in the cytosol. anthranilate synthase (EC 4.1.3.27), encoded by 1194086.3.1322_2.peg or 1194086.3.1323_1.peg. MetaNetX MNXR32743.
- anthranilate + 5-Phospho-alpha-D-ribose 1-diphosphate -> Diphosphate + N-(5-Phospho-D-ribosyl)anthranilate in the cytosol. anthranilate phosphoribosyltransferase (EC 2.4.2.18), encoded by 1194086.3.1321_5.peg. MetaNetX MNXR68365.
- N-(5-Phospho-D-ribosyl)anthranilate <-> 1-(2-Carboxyphenylamino)-1-deoxy-D-ribulose 5-phosphate in the cytosol. phosphoribosylanthranilate isomerase (EC 5.3.1.24), encoded by 1194086.3.1320_9_6.peg. MetaNetX MNXR4422.
- 1-(2-Carboxyphenylamino)-1-deoxy-D-ribulose 5-phosphate + H+ -> C-(3-Indolyl)-glycerol 3-phosphate + CO2 + H2O in the cytosol. indole-3-glycerol-phosphate synthase (EC 4.1.1.48), encoded by 1194086.3.1320_9_6.peg. MetaNetX MNXR3091.
- C-(3-Indolyl)-glycerol 3-phosphate + L-serine -> Glyceraldehyde 3-phosphate + H2O + L-tryptophan in the cytosol. tryptophan synthase (indoleglycerol phosphate) (EC 4.2.1.20), encoded by 1194086.3.1318_10.peg or 1194086.3.1319_11.peg. MetaNetX MNXR7565.
- C-(3-Indolyl)-glycerol 3-phosphate <-> Glyceraldehyde 3-phosphate + Indole in the cytosol. (1S,2R)-1-C-(indol-3-yl)glycerol 3-phosphate (EC 4.2.1.20), encoded by (YWA314_RS13955 and YWA314_RS13960) or (WP_005176297.1 or YWA314_RS00610). MetaNetX MNXR9546.
- Indole + L-serine -> H2O + L-tryptophan in the cytosol. tryptophan synthase (indole) (EC 4.2.1.122, 4.2.1.20), encoded by (YWA314_RS13960 and YWA314_RS13955) or (YWA314_RS00610 or WP_005176297.1).
- H+ + L-tryptophan -> CO2 + Tryptamine in the cytosol. L-Tryptophan Decarboxy-Lyase (EC 4.1.1.28), encoded by WP_005175825.1 or YWA314_RS01510. Rhea 30342; KEGG R00685; MetaNetX MNXR101250.
- H2O + L-tryptophan -> Indole + Ammonium + Pyruvate in the cytosol. Tryptophanase (L-tryptophan) irreversible, encoded by YWA314_RS19645 or WP_005167041.1.
- chorismate + Ammonium -> anthranilate + H2O + H+ + Pyruvate in the cytosol. anthranilate synthase 2 (EC 4.1.3.27), encoded by YWA314_RS13940 and YWA314_RS13935. MetaNetX MNXR81688.
- 5-(beta-Formylethyl)-4,6-dihydroxypicolinate + H2O + NADP+ <-> 5-(beta-Carboxyethyl)-4,6-dihydroxypicolinate + 2 H+ + NADPH in the cytosol. 5-(2-Formylethyl)-4,6-dihydroxypicolinate: NADP+ Oxidoreductase, encoded by WP_005174790.1 or WP_005171837.1 or YWA314_RS04040.
- 5-(beta-Formylethyl)-4,6-dihydroxypicolinate + H2O + NAD+ <-> 5-(beta-Carboxyethyl)-4,6-dihydroxypicolinate + 2 H+ + NADH in the cytosol. 5-(2-Formylethyl)-4,6-dihydroxypicolinate: NAD+ Oxidoreductase, encoded by YWA314_RS04040 or WP_005171837.1 or WP_005174790.1.
- 2 3-hydroxyanthranilate + 4 O2 -> Cinnavalininate + 2 Hydrogen peroxide + 4 H+ + 2 superoxide in the cytosol. Catalase (EC 1.11.1.6), encoded by YWA314_RS09995 or WP_011815963.1. KEGG R02670.
- cis,cis-2-amino-3-(3-oxoprop-1-enyl)but-2-enedioate + H+ -> 2-aminomuconate 6-semialdehyde(1-) + CO2 in the cytosol. Picolinic Acid Decarboxylase (EC 4.1.1.45), encoded by WP_005159660.1. Rhea 16560; KEGG R04323; MetaNetX MNXR102410.

Genes: WP_005175825.1, YWA314_RS01510, WP_005174210.1, WP_005175580.1, YWA314_RS00630, YWA314_RS09525, 1194086.3.1321_5.peg, 1194086.3.1322_2.peg, 1194086.3.1323_1.peg, YWA314_RS13940, YWA314_RS13935, WP_005174790.1, WP_005171837.1, YWA314_RS04040, YWA314_RS09995, WP_011815963.1, 1194086.3.1320_9_6.peg, WP_005159660.1, YWA314_RS19645, WP_005167041.1, 1194086.3.1318_10.peg, 1194086.3.1319_11.peg, YWA314_RS13960, YWA314_RS13955, YWA314_RS00610, WP_005176297.1